L-tryptophan degradation XI (mammalian, via kynurenine) in an organism or community that the file does not name
Subsystem of KEGGModel (opencobra/cobratoolbox), a genome-scale metabolic model of an organism or community that the file does not name. It holds 3 reactions.
The model file names no subsystems; reactions are grouped by the subsystem or pathway that their identifiers have in BiGG, VMH, KEGG or MetaCyc, so a group may be only a fragment of its pathway.

reaction | equation | compartment | EC | gene rule | PMID
R03445: rxn02467 | 4-(2-Aminophenyl)-2,4-dioxobutanoate <-> H2O + Kynurenate | cytosol | - | - | -
R03954: rxn02780 | H2O + Xanthurenic acid <-> 4-(2-Amino-3-hydroxyphenyl)-2,4-dioxobutanoate | cytosol | - | - | -
R04918: rxn03367 | CO2 + 5-(2'-Formylethyl)-4,6-dihydroxypicolinate <-> 5-(3'-Carboxy-3'-oxopropyl)-4,6-dihydroxypicolinate | cytosol | - | - | -